1263027.0 (lanl/friendlyNets): Transport
Organism: Firmicutes bacterium CAG:534
101 reactions and 94 genes.
The model file names no subsystems; reactions are grouped by the subsystem or pathway that their identifiers have in BiGG, VMH, KEGG or MetaCyc, so a group may be only a fragment of its pathway.

1. L-methionine R-oxide transport via ABC system
   L-methionine R-oxide [extracellular space] + H2O [cytosol] + ATP [cytosol] -> L-methionine R-oxide [cytosol] + ADP [cytosol] + Phosphate [cytosol] + H+ [cytosol]
   Genes: CDD46748.1 and CDD46917.1

2. Lead (Pb+2) ABC transporter
   Pb [cytosol] + H2O [cytosol] + ATP [cytosol] -> Pb [extracellular space] + ADP [cytosol] + Phosphate [cytosol] + H+ [cytosol]
   Genes: CDD45839.1 or CDD46995.1 or CDD46283.1 or CDD45932.1 or CDD46996.1

3. D-xylose transport via ABC system
   Xylose [extracellular space] + H2O [cytosol] + ATP [cytosol] -> Xylose [cytosol] + ADP [cytosol] + Phosphate [cytosol] + H+ [cytosol]
   Genes: CDD46367.1

4. oligopeptide-transporting ATPase, EC 3.6.3.23, 3.A.1.5.-
   L-alanylglycine [extracellular space] + H2O [cytosol] + ATP [cytosol] -> L-alanylglycine [cytosol] + ADP [cytosol] + Phosphate [cytosol] + H+ [cytosol]
   Genes: CDD48502.1

5. Dipeptide transport via ABC system (ala-thr), EC 3.A.1.5.-
   ala-L-Thr-L [extracellular space] + H2O [cytosol] + ATP [cytosol] -> ala-L-Thr-L [cytosol] + ADP [cytosol] + Phosphate [cytosol] + H+ [cytosol]
   Genes: CDD48502.1

6. Dipeptide transport via ABC system (ala-glu), EC 3.A.1.5.-
   ala-L-glu-L [extracellular space] + H2O [cytosol] + ATP [cytosol] -> ala-L-glu-L [cytosol] + ADP [cytosol] + Phosphate [cytosol] + H+ [cytosol]
   Genes: CDD48502.1

7. salicin transport via PEP:Pyr PTS
   Salicin [extracellular space] + Phosphoenolpyruvate [cytosol] <-> Salicin-6P [cytosol] + Pyruvate [cytosol]
   Genes: CDD47907.1

8. D-glucosamine transport via PEP:Pyr PTS
   GLUM [extracellular space] + Phosphoenolpyruvate [cytosol] <-> D-Glucosamine phosphate [cytosol] + Pyruvate [cytosol]
   Genes: CDD47907.1

9. D-fructose transport via PEP:Pyr PTS
   D-Fructose [extracellular space] + Phosphoenolpyruvate [cytosol] <-> D-fructose-1-phosphate [cytosol] + Pyruvate [cytosol]
   Genes: CDD47907.1

10. mannitol transport via PEP:Pyr PTS
   D-Mannitol [extracellular space] + Phosphoenolpyruvate [cytosol] <-> D-mannitol-1-phosphate [cytosol] + Pyruvate [cytosol]
   Genes: CDD47907.1

11. maltose transport via PEP:Pyr PTS
   Maltose [extracellular space] + Phosphoenolpyruvate [cytosol] <-> maltose-6-phosphate [cytosol] + Pyruvate [cytosol]
   Genes: CDD47907.1

12. sucrose transport via PEP:Pyr PTS
   Sucrose [extracellular space] + Phosphoenolpyruvate [cytosol] <-> 6-Phosphosucrose [cytosol] + Pyruvate [cytosol]
   Genes: CDD47907.1

13. Galactitol transport via PEP:Pyr PTS
   Dulcose [extracellular space] + Phosphoenolpyruvate [cytosol] <-> Galactitol 1-phosphate [cytosol] + Pyruvate [cytosol]
   Genes: CDD47907.1

14. N-Acetyl-D-glucosamine transport via PEP:Pyr PTS
   N-Acetyl-D-glucosamine [extracellular space] + Phosphoenolpyruvate [cytosol] <-> Pyruvate [cytosol] + N-Acetyl-D-glucosamine 6-phosphate [cytosol]
   Genes: CDD47907.1

15. arbutin transport via PEP:Pyr PTS
   Ursin [extracellular space] + Phosphoenolpyruvate [cytosol] <-> Arbutin-6P [cytosol] + Pyruvate [cytosol]
   Genes: CDD47907.1

16. D-sorbitol transport via PEP:Pyr PTS (periplasm)
   Sorbitol [extracellular space] + Phosphoenolpyruvate [cytosol] <-> Sorbitol 6-phosphate [cytosol] + Pyruvate [cytosol]
   Genes: CDD47907.1

17. D-mannose transport via PEP:Pyr PTS
   D-Mannose [extracellular space] + Phosphoenolpyruvate [cytosol] <-> D-mannose-6-phosphate [cytosol] + Pyruvate [cytosol]
   Genes: CDD47907.1

18. D-glucose transport via PEP:Pyr PTS
   D-Glucose [extracellular space] + Phosphoenolpyruvate [cytosol] <-> Pyruvate [cytosol] + D-glucose-6-phosphate [cytosol]
   Genes: CDD47907.1 or CDD48857.1 or CDD46327.1

19. trehalose transport via PEP:Pyr PTS
   TRHL [extracellular space] + Phosphoenolpyruvate [cytosol] <-> Trehalose 6-phosphate [cytosol] + Pyruvate [cytosol]
   Genes: CDD47907.1

20. Na+/Proline-L symporter
   L-Proline [extracellular space] + Na+ [extracellular space] <-> L-Proline [cytosol] + Na+ [cytosol]
   Genes: CDD48678.1

21. Cadmium-translocating P-type ATPase, EC 3.6.3.3, 3.6.3.46, 3.A.3.-.-
   Cd2+ [cytosol] + H2O [cytosol] + ATP [cytosol] -> Cd2+ [extracellular space] + ADP [cytosol] + Phosphate [cytosol] + H+ [cytosol]
   Genes: CDD45839.1 or CDD46995.1 or CDD46283.1 or CDD45932.1 or CDD46996.1

22. Cob(1)alamin transport via ABC system (periplasm), EC 3.6.3.33
   Cbl [extracellular space] + H2O [cytosol] + ATP [cytosol] -> Cbl [cytosol] + ADP [cytosol] + Phosphate [cytosol] + H+ [cytosol]
   Genes: CDD47493.1 or CDD47487.1 or CDD47494.1

23. ATP phosphohydrolase (glycerol-3-phosphate-importing), EC 3.6.3.20, 7.6.2.j
   Glycerol-3-phosphate [extracellular space] + H2O [cytosol] + ATP [cytosol] -> ADP [cytosol] + Phosphate [cytosol] + H+ [cytosol] + Glycerol-3-phosphate [cytosol]
   Genes: CDD46249.1

24. nonpolar-amino-acid-transporting ATPase, EC 3.6.3.22
   L-Leucine [extracellular space] + H2O [cytosol] + ATP [cytosol] -> L-Leucine [cytosol] + ADP [cytosol] + Phosphate [cytosol] + H+ [cytosol]
   Genes: CDD46395.1 or CDD46154.1 or CDD46153.1 or CDD46398.1 or CDD46157.1 or CDD46396.1 or CDD46155.1 or CDD46156.1 or CDD48407.1 or CDD46397.1 or CDD46394.1

25. oligopeptide-transporting ATPase, EC 3.6.3.23, 3.A.1.5.-
   Cys-Gly [extracellular space] + H2O [cytosol] + ATP [cytosol] -> Cys-Gly [cytosol] + ADP [cytosol] + Phosphate [cytosol] + H+ [cytosol]
   Genes: CDD48496.1 or CDD48495.1 or CDD48502.1 or CDD48498.1

26. Ammonia transport via diffusion
   NH3 [extracellular space] <-> NH3 [cytosol]
   Genes: CDD46778.1

27. nickel transport via ABC system, EC 3.6.3.24, 7.2.2.i
   Ni2+ [extracellular space] + H2O [cytosol] + ATP [cytosol] -> Ni2+ [cytosol] + ADP [cytosol] + Phosphate [cytosol] + H+ [cytosol]
   Genes: CDD46359.1

28. potassium irreversible transport via proton symporter, EC 2.A.37.-.-
   H+ [extracellular space] + K+ [extracellular space] <-> K+ [cytosol] + H+ [cytosol]
   Genes: CDD45780.1 or CDD45779.1

29. oligopeptide-transporting ATPase, EC 3.6.3.23, 3.A.1.5.-
   Gly-Met [extracellular space] + H2O [cytosol] + ATP [cytosol] -> Gly-Met [cytosol] + ADP [cytosol] + Phosphate [cytosol] + H+ [cytosol]
   Genes: CDD48502.1

30. phosphate-transporting ATPase, EC 3.6.3.27, 3.A.1.7.-, 7.3.2.1
   Phosphate [extracellular space] + H2O [cytosol] + ATP [cytosol] -> ADP [cytosol] + 2 Phosphate [cytosol] + H+ [cytosol]
   Genes: CDD46431.1 or CDD46739.1 or CDD47131.1 or CDD48400.1 or CDD47793.1 or CDD47004.1 or CDD46430.1 or CDD46429.1 or CDD46428.1

31. nonpolar-amino-acid-transporting ATPase, EC 3.6.3.22
   L-Methionine [extracellular space] + H2O [cytosol] + ATP [cytosol] -> L-Methionine [cytosol] + ADP [cytosol] + Phosphate [cytosol] + H+ [cytosol]
   Genes: (CDD46748.1 and CDD46917.1) or CDD46749.1

32. oligopeptide-transporting ATPase, EC 3.6.3.23, 3.A.1.5.-
   ala-L-asp-L [extracellular space] + H2O [cytosol] + ATP [cytosol] -> ala-L-asp-L [cytosol] + ADP [cytosol] + Phosphate [cytosol] + H+ [cytosol]
   Genes: CDD48502.1

33. Gly-Phe ABC transporters, EC 3.A.1.5.-
   Gly-Phe [extracellular space] + H2O [cytosol] + ATP [cytosol] -> ADP [cytosol] + Phosphate [cytosol] + H+ [cytosol] + Gly-Phe [cytosol]
   Genes: CDD48502.1

34. spermidine transport via ABC system, EC 3.6.3.31
   Spermidine [extracellular space] + H2O [cytosol] + ATP [cytosol] -> Spermidine [cytosol] + ADP [cytosol] + Phosphate [cytosol] + H+ [cytosol]
   Genes: CDD46065.1 or CDD46062.1 or CDD46064.1 or CDD46063.1

35. D-methionine transport via ABC system, EC 7.4.2.j
   D-Methionine [extracellular space] + H2O [cytosol] + ATP [cytosol] -> D-Methionine [cytosol] + ADP [cytosol] + Phosphate [cytosol] + H+ [cytosol]
   Genes: CDD46748.1 and CDD46917.1

36. Gly-Cys ABC transporters, EC 3.A.1.5.-
   Gly-Cys [extracellular space] + H2O [cytosol] + ATP [cytosol] -> ADP [cytosol] + Phosphate [cytosol] + H+ [cytosol] + Gly-Cys [cytosol]
   Genes: CDD48500.1 or CDD48628.1 or CDD46357.1 or CDD46358.1 or CDD48630.1 or CDD48502.1

37. putrescine transport via ABC system, EC 3.6.3.31
   Putrescine [extracellular space] + H2O [cytosol] + ATP [cytosol] -> ADP [cytosol] + Phosphate [cytosol] + H+ [cytosol] + Putrescine [cytosol]
   Genes: CDD46065.1 or CDD46062.1 or CDD46064.1 or CDD46063.1

38. oligopeptide-transporting ATPase, EC 3.6.3.23, 3.A.1.5.-
   Gly-Gln [extracellular space] + H2O [cytosol] + ATP [cytosol] -> ADP [cytosol] + Phosphate [cytosol] + H+ [cytosol] + Gly-Gln [cytosol]
   Genes: CDD48502.1

39. riboflavin transport in via proton symport
   Riboflavin [extracellular space] + H+ [extracellular space] <-> H+ [cytosol] + Riboflavin [cytosol]
   Genes: CDD48212.1

40. L-arabinose transport via ABC system
   L-Arabinose [extracellular space] + H2O [cytosol] + ATP [cytosol] -> ADP [cytosol] + Phosphate [cytosol] + H+ [cytosol] + L-Arabinose [cytosol]
   Genes: CDD46369.1 or CDD46368.1 or CDD46370.1

41. ATP phosphohydrolase (disaccharide-importing), EC 3.6.3.18
   Amylotriose [extracellular space] + H2O [cytosol] + ATP [cytosol] -> Amylotriose [cytosol] + ADP [cytosol] + Phosphate [cytosol] + H+ [cytosol]
   Genes: (CDD46553.1 or CDD47762.1) and CDD47763.1

42. ATP phosphohydrolase (vitamin B12-importing), EC 3.6.3.33
   Vitamin B12r [extracellular space] + H2O [cytosol] + ATP [cytosol] -> Vitamin B12r [cytosol] + ADP [cytosol] + Phosphate [cytosol] + H+ [cytosol]
   Genes: CDD47487.1

43. iron (II) transport via diffusion (extracellular to periplasm)
   Fe2+ [cytosol] <-> Fe2+ [extracellular space]
   Genes: CDD48583.1 or CDD46202.1

44. Maltose-ABC transport, EC 3.6.3.18, 3.6.3.19, 3.A.1.1.-
   H2O [cytosol] + ATP [cytosol] + Maltose [extracellular space] -> ADP [cytosol] + Phosphate [cytosol] + H+ [cytosol] + Maltose [cytosol]
   Genes: ((CDD46553.1 or CDD47762.1) and CDD47763.1) or CDD46997.1 or CDD46552.1 or CDD49039.1 or CDD46759.1 or CDD45790.1 or CDD46804.1 or CDD47579.1 or CDD46686.1 or CDD46803.1 or CDD45921.1 or CDD46248.1 or CDD47608.1 or CDD49041.1 or CDD47580.1 or CDD46931.1 or CDD46758.1 or CDD46551.1 or CDD47764.1 or CDD46632.1

45. formate transport in via proton symport
   Formate [extracellular space] + H+ [extracellular space] <-> Formate [cytosol] + H+ [cytosol]
   Genes: CDD45782.1

46. Gly-Try ABC transporters, EC 3.A.1.5.-
   Gly-Tyr [extracellular space] + H2O [cytosol] + ATP [cytosol] -> ADP [cytosol] + Phosphate [cytosol] + H+ [cytosol] + Gly-Tyr [cytosol]
   Genes: CDD48502.1

47. Proton sodium antiport
   H+ [cytosol] + Na+ [extracellular space] <-> H+ [extracellular space] + Na+ [cytosol]
   Genes: CDD48337.1 or CDD48337.1

48. cobalt (Co+2) transport via diffusion (extracellular to periplasm)
   Co2+ [cytosol] <-> Co2+ [extracellular space]
   Genes: CDD46321.1

49. Nitrate reductase (Ubiquinol-8) (periplasm), EC 1.7.99.4
   Nitrate [cytosol] + 2 H+ [cytosol] + Ubiquinol-8 [cytosol] -> Nitrite [cytosol] + H2O [cytosol] + 2 H+ [extracellular space] + Ubiquinone-8 [cytosol]
   Genes: CDD49206.1

50. Nitrate reductase cytochrome-c type (2 protons translocated)
   Cytochrome-C-red [cytosol] + 3 H+ [extracellular space] + Nitrate [cytosol] <-> Cytochrome-C-ox [cytosol] + H2O [cytosol] + Nitrite [cytosol]
   Genes: CDD49206.1

51. L-methionine S-oxide transport via ABC system
   L-Methionine S-oxide [extracellular space] + H2O [cytosol] + ATP [cytosol] -> L-Methionine S-oxide [cytosol] + ADP [cytosol] + Phosphate [cytosol] + H+ [cytosol]
   Genes: CDD46748.1 and CDD46917.1

52. Mercury (Hg+2) ABC transporter (periplasm)
   Hg2+ [cytosol] + H2O [cytosol] + ATP [cytosol] -> Hg2+ [extracellular space] + ADP [cytosol] + Phosphate [cytosol] + H+ [cytosol]
   Genes: CDD45839.1 or CDD46995.1 or CDD46283.1 or CDD45932.1 or CDD46996.1

53. oligopeptide-transporting ATPase, EC 3.6.3.23, 3.A.1.5.-
   Ala-Leu [extracellular space] + H2O [cytosol] + ATP [cytosol] -> ADP [cytosol] + Phosphate [cytosol] + H+ [cytosol] + Ala-Leu [cytosol]
   Genes: CDD48502.1

54. oligopeptide-transporting ATPase, EC 3.6.3.23
   gly-asp-L [extracellular space] + H2O [cytosol] + ATP [cytosol] -> ADP [cytosol] + Phosphate [cytosol] + H+ [cytosol] + gly-asp-L [cytosol]
   Genes: CDD48502.1

55. phosphate transport in/out via three Na+ symporter, EC 2.A.58.-.-
   Phosphate [extracellular space] + 3 Na+ [extracellular space] <-> Phosphate [cytosol] + 3 Na+ [cytosol]
   Genes: CDD46433.1 or CDD47946.1

56. Dipeptide transport via ABC system (gly-pro-L), EC 3.A.1.5.-
   gly-pro-L [extracellular space] + H2O [cytosol] + ATP [cytosol] -> ADP [cytosol] + Phosphate [cytosol] + H+ [cytosol] + gly-pro-L [cytosol]
   Genes: CDD48502.1

57. sulfate transport in via proton symport, EC 2.A.53.-.-
   Sulfate [extracellular space] + H+ [extracellular space] <-> Sulfate [cytosol] + H+ [cytosol]
   Genes: CDD46262.1

58. maltohexaose transport via ABC system (periplasm)
   Maltohexaose [extracellular space] + H2O [cytosol] + ATP [cytosol] -> ADP [cytosol] + Phosphate [cytosol] + H+ [cytosol] + Maltohexaose [cytosol]
   Genes: CDD47763.1 or CDD46553.1 or CDD47762.1

59. Gly-Leu ABC transporters, EC 3.A.1.5.-
   Gly-Leu [extracellular space] + H2O [cytosol] + ATP [cytosol] -> ADP [cytosol] + Phosphate [cytosol] + H+ [cytosol] + Gly-Leu [cytosol]
   Genes: CDD48502.1

60. nonpolar-amino-acid-transporting ATPase, EC 3.6.3.22
   L-Isoleucine [extracellular space] + H2O [cytosol] + ATP [cytosol] -> ADP [cytosol] + Phosphate [cytosol] + H+ [cytosol] + L-Isoleucine [cytosol]
   Genes: CDD46398.1 or CDD46157.1 or CDD46394.1 or CDD46396.1 or CDD46155.1 or CDD46156.1 or CDD48407.1 or CDD46397.1 or CDD46395.1 or CDD46154.1 or CDD46153.1

61. Biotin ABC transporter
   BIOT [extracellular space] + H2O [cytosol] + ATP [cytosol] -> BIOT [cytosol] + ADP [cytosol] + Phosphate [cytosol] + H+ [cytosol]
   Genes: CDD48771.1

62. Vitamin ABC transport
   Vitamin B12 [extracellular space] + H2O [cytosol] + ATP [cytosol] -> Vitamin B12 [cytosol] + ADP [cytosol] + Phosphate [cytosol] + H+ [cytosol]
   Genes: CDD47493.1 or CDD47494.1 or CDD47487.1

63. Dipeptide transport via ABC system (gly-glu)
   gly-glu-L [extracellular space] + H2O [cytosol] + ATP [cytosol] -> ADP [cytosol] + Phosphate [cytosol] + H+ [cytosol] + gly-glu-L [cytosol]
   Genes: CDD48502.1

64. oligopeptide-transporting ATPase, EC 3.6.3.23, 3.A.1.5.-
   Ala-Gln [extracellular space] + H2O [cytosol] + ATP [cytosol] -> ADP [cytosol] + Phosphate [cytosol] + H+ [cytosol] + Ala-Gln [cytosol]
   Genes: CDD48502.1

65. Uracil permease, EC 2.A.40.-.-
   Uracil [extracellular space] + H+ [extracellular space] <-> H+ [cytosol] + Uracil [cytosol]
   Genes: CDD46286.1

66. Dipeptide transport via ABC system (met-ala), EC 3.A.1.5.-
   met-L-ala-L [extracellular space] + H2O [cytosol] + ATP [cytosol] -> ADP [cytosol] + Phosphate [cytosol] + H+ [cytosol] + met-L-ala-L [cytosol]
   Genes: CDD48502.1

67. nonpolar-amino-acid-transporting ATPase, EC 3.6.3.22
   L-Valine [extracellular space] + H2O [cytosol] + ATP [cytosol] -> ADP [cytosol] + Phosphate [cytosol] + H+ [cytosol] + L-Valine [cytosol]
   Genes: CDD46398.1 or CDD46157.1 or CDD46394.1 or CDD46396.1 or CDD46155.1 or CDD46156.1 or CDD48407.1 or CDD46397.1 or CDD46395.1 or CDD46154.1 or CDD46153.1

68. Dipeptide transport via ABC system (gly-asn), EC 3.A.1.5.-
   gly-asn-L [extracellular space] + H2O [cytosol] + ATP [cytosol] -> gly-asn-L [cytosol] + ADP [cytosol] + Phosphate [cytosol] + H+ [cytosol]
   Genes: CDD48502.1

69. oligopeptide-transporting ATPase, EC 3.6.3.23, 3.A.1.5.-
   Ala-His [extracellular space] + H2O [cytosol] + ATP [cytosol] -> ADP [cytosol] + Phosphate [cytosol] + H+ [cytosol] + Ala-His [cytosol]
   Genes: CDD48502.1

70. Adenosylcobalamin transport via ABC system (periplasm), EC 3.6.3.33
   Calomide [extracellular space] + H2O [cytosol] + ATP [cytosol] -> ADP [cytosol] + Phosphate [cytosol] + H+ [cytosol] + Calomide [cytosol]
   Genes: CDD47493.1 or CDD47494.1 or CDD47487.1

71. D-alanyl-D-alanine (DalaDala) transport via ABC system (periplasm), EC 3.6.3.23
   Ala-Ala [extracellular space] + H2O [cytosol] + ATP [cytosol] -> ADP [cytosol] + Phosphate [cytosol] + H+ [cytosol] + Ala-Ala [cytosol]
   Genes: CDD48496.1 or CDD48495.1 or CDD48498.1

72. H2Ot5
   H2O [cytosol] -> H2O [extracellular space]

73. ATP phosphohydrolase (ferric-ion-transporting), EC 3.6.3.30, 7.2.2.e
   fe3 [extracellular space] + H2O [cytosol] + ATP [cytosol] -> fe3 [cytosol] + ADP [cytosol] + Phosphate [cytosol] + H+ [cytosol]

74. O2 transport via diffusion
   O2 [extracellular space] <-> O2 [cytosol]

75. CO2 transporter via diffusion
   CO2 [extracellular space] <-> CO2 [cytosol]

76. AMP transport in/out via proton symport
   AMP [extracellular space] + H+ [extracellular space] -> AMP [cytosol] + H+ [cytosol]

77. calcium transport in/out via proton antiporter, EC 2.A.19.-.-
   Ca2+ [extracellular space] + H+ [cytosol] -> Ca2+ [cytosol] + H+ [extracellular space]

78. NMN permease (periplasm)
   Nicotinamide ribonucleotide [extracellular space] -> Nicotinamide ribonucleotide [cytosol]

79. Transport of 7,8-diaminononanoate, extracellular
   7-8-Diaminononanoate [cytosol] + H+ [cytosol] -> H+ [extracellular space] + 7-8-Diaminononanoate [extracellular space]

80. Transport of deoxyadenosine, extracellular
   H+ [extracellular space] + Deoxyadenosine [extracellular space] -> H+ [cytosol] + Deoxyadenosine [cytosol]

81. Dephospho-CoA transporter
   2 H+ [extracellular space] + Dephospho-CoA [extracellular space] -> 2 H+ [cytosol] + Dephospho-CoA [cytosol]

82. Heme transport via ABC system
   H2O [cytosol] + ATP [cytosol] + Heme [extracellular space] -> ADP [cytosol] + Phosphate [cytosol] + Heme [cytosol] + H+ [cytosol]

83. Thiamine transporter
   H+ [extracellular space] + Thiamin [extracellular space] -> H+ [cytosol] + Thiamin [cytosol]

84. ZN2t4
   Zn2+ [extracellular space] + H+ [cytosol] + K+ [cytosol] -> Zn2+ [cytosol] + H+ [extracellular space] + K+ [extracellular space]

85. NADP transporter
   NADP [extracellular space] -> NADP [cytosol]

86. manganese transport in via proton symport, EC 2.A.55.-.-
   Mn2+ [extracellular space] + H+ [extracellular space] -> Mn2+ [cytosol] + H+ [cytosol]

87. Transport of 8-amino-7-oxononanoate, extracellular
   H+ [extracellular space] + 8-Amino-7-oxononanoate [extracellular space] -> H+ [cytosol] + 8-Amino-7-oxononanoate [cytosol]

88. folate transport via proton simport
   H+ [extracellular space] + Folate [extracellular space] -> H+ [cytosol] + Folate [cytosol]

89. 1,2 diacylglycerol transport via flipping (periplasm to cytoplasm, n-C18:0)
   1,2-Diacyl-sn-glycerol dioctadecanoyl [extracellular space] -> 1,2-Diacyl-sn-glycerol dioctadecanoyl [cytosol]

90. Reduced glutathione via ABC system (periplasm), EC 7.4.2.i
   H2O [cytosol] + ATP [cytosol] + GSH [extracellular space] -> ADP [cytosol] + Phosphate [cytosol] + GSH [cytosol] + H+ [cytosol]

91. Chloride/proton antiport
   H+ [cytosol] + 2 Cl- [extracellular space] -> H+ [extracellular space] + 2 Cl- [cytosol]

92. TRANS-RXNBWI-115525
   H+ [cytosol] + fe3 [extracellular space] -> H+ [extracellular space] + fe3 [cytosol]

93. Copper transport via ABC system
   Cu2+ [extracellular space] + H2O [cytosol] + ATP [cytosol] -> Cu2+ [cytosol] + ADP [cytosol] + Phosphate [cytosol] + H+ [cytosol]
   Genes: CDD45839.1 or CDD46995.1 or CDD46283.1 or CDD45932.1 or CDD46996.1

94. Copper-transporting ATPase, EC 3.6.3.-, 3.6.3.4, 3.A.3.-.-
   H2O [cytosol] + ATP [cytosol] + Cu2+ [cytosol] -> ADP [cytosol] + Phosphate [cytosol] + Cu2+ [extracellular space] + H+ [cytosol]
   Genes: CDD45839.1 or CDD46995.1 or CDD46283.1 or CDD45932.1 or CDD46996.1

95. magnesium transport in/out via permease (no H+), EC 1.A.35.-.-
   Mg [cytosol] <-> Mg [extracellular space]
   Genes: CDD46321.1

96. Mg2+-importing ATPase, EC 3.6.3.2, 7.2.2.m
   H2O [cytosol] + ATP [cytosol] + Mg [extracellular space] -> ADP [cytosol] + Phosphate [cytosol] + H+ [cytosol] + Mg [cytosol]

97. magnesium (Mg+2) transport in/out via proton antiport (periplasm)
   2 H+ [cytosol] + Mg [extracellular space] -> 2 H+ [extracellular space] + Mg [cytosol]

98. ATP phosphohydrolase (polar-amino-acid-importing), EC 3.6.3.21, 7.4.2.1
   L-Glutamine [extracellular space] + H2O [cytosol] + ATP [cytosol] -> ADP [cytosol] + Phosphate [cytosol] + L-Glutamine [cytosol] + H+ [cytosol]
   Genes: CDD47449.1 or CDD47030.1 or CDD47031.1

99. L-glutamine transport in via proton antiport (vacuolar)
   L-Glutamine [cytosol] + H+ [extracellular space] -> L-Glutamine [extracellular space] + H+ [cytosol]

100. cytochrome-aa oxidase (2 protons translocated)
   cytochrome-aa-red [cytosol] + 0.5 O2 [cytosol] + 4 H+ [cytosol] -> cytochrome-aa-ox [cytosol] + H2O [cytosol] + 2 H+ [extracellular space]

101. cytochrome-aa reductase (menaquinol: 2 protons)
   Menaquinol 8 [cytosol] + cytochrome-aa-ox [cytosol] -> 2 H+ [extracellular space] + Menaquinone 8 [cytosol] + cytochrome-aa-red [cytosol]